SRR9275368.asm1 (Gibbons-Lab/2021_microbiome_course_data): Arginine and proline metabolism
Organism: an organism or community that the file does not name
29 reactions and 19 genes.
The model file names no subsystems; reactions are grouped by the subsystem or pathway that their identifiers have in BiGG, VMH, KEGG or MetaCyc, so a group may be only a fragment of its pathway.

- 4-Aminobutanoate + 2-Oxoglutarate → L-Glutamate + Succinic semialdehyde in the cytosol. 4-aminobutyrate transaminase (EC 2.6.1.19), encoded by k141_300_200.
- Acetyl-CoA + L-Glutamate → N-Acetyl-L-glutamate + CoA + H+ in the cytosol. N-acetylglutamate synthase (EC 2.3.1.1), encoded by k141_300_201 or k141_300_202.
- N-Acetyl-L-glutamate + ATP → N-Acetyl-L-glutamyl 5-phosphate + ADP in the cytosol. Acetylglutamate kinase (EC 2.7.2.8), encoded by k141_300_201.
- N-Acetyl-L-glutamate 5-semialdehyde + NADP+ + Phosphate ⇌ N-Acetyl-L-glutamyl 5-phosphate + H+ + NADPH in the cytosol. N-acetyl-g-glutamyl-phosphate reductase (EC 1.2.1.38), encoded by k141_300_203.
- N2-Acetyl-L-ornithine + 2-Oxoglutarate ⇌ N-Acetyl-L-glutamate 5-semialdehyde + L-Glutamate in the cytosol. Acetylornithine transaminase (EC 2.6.1.11), encoded by k141_300_200.
- ATP + L-Glutamate → ADP + L-Glutamate 5-phosphate in the cytosol. Glutamate 5-kinase (EC 2.7.2.11), encoded by k141_211_13 or k141_300_168.
- L-Glutamate 5-phosphate + H+ + NADPH → L-Glutamate 5-semialdehyde + NADP+ + Phosphate in the cytosol. Glutamate-5-semialdehyde dehydrogenase (EC 1.2.1.41), encoded by k141_300_168.
- L-Glutamate 5-semialdehyde → 1-Pyrroline-5-carboxylate + H2O + H+ in the cytosol. L-glutamate 5-semialdehyde dehydratase (spontaneous), spontaneous (no gene).
- 1-Pyrroline-5-carboxylate + 2 H+ + NADPH → NADP+ + L-Proline in the cytosol. Pyrroline-5-carboxylate reductase (EC 1.5.1.2), encoded by k141_250_17.
- 1-Pyrroline-5-carboxylate + 2 H+ + NADH → NAD+ + L-Proline in the cytosol. Pyrroline-5-carboxylate reductase(nadh) (EC 1.5.1.2, 1.5.99.8), encoded by k141_250_17.
- 2-Oxoglutarate + Ornithine ⇌ L-Glutamate 5-semialdehyde + L-Glutamate in the cytosol. Ornithine transaminase (EC 2.6.1.13), encoded by k141_300_200.
- L-Glutamate 5-phosphate + H+ + NADH → L-Glutamate 5-semialdehyde + NAD+ + Phosphate in the cytosol. Glutamate 5 semialdehyde dehydrogenase (EC 1.2.1.41), encoded by k141_300_168.
- H2O + NAD+ + Succinic semialdehyde → 2 H+ + NADH + Succinate in the cytosol. Succinate-semialdehyde dehydrogenase (NAD) (EC 1.2.1.16, 1.2.1.24), encoded by k141_114_111.
- H2O + NADP+ + Succinic semialdehyde → 2 H+ + NADPH + Succinate in the cytosol. Succinate-semialdehyde dehydrogenase (NADP) (EC 1.2.1.16, 1.2.1.79), encoded by k141_114_111.
- N2-Acetyl-L-ornithine + H2O → Acetate + Ornithine in the cytosol. Acetylornithine deacetylase (EC 3.5.1.14, 3.5.1.16), encoded by k141_300_202 or k141_316_21.
- Carbamoyl phosphate + Ornithine ⇌ L-Citrulline + H+ + Phosphate in the cytosol. Ornithine carbamoyltransferase (EC 2.1.3.3), encoded by k141_300_199.
- L-Aspartate + ATP + L-Citrulline → AMP + N(omega)-(L-Arginino)succinate + H+ + Diphosphate in the cytosol. Argininosuccinate synthase (EC 6.3.4.5), encoded by k141_300_196 or k141_300_197.
- N(omega)-(L-Arginino)succinate ⇌ L-Arginine + Fumarate in the cytosol. Argininosuccinate lyase (EC 4.3.2.1), encoded by k141_250_70 or k141_300_196.
- L-Arginine + Pyruvate ⇌ 2-Oxoarginine + L-Alanine in the cytosol. L Arginine pyruvate transaminase (EC 2.6.1.84), encoded by k141_211_12.
- S-Adenosyl-L-methionine + H+ → S-Adenosylmethioninamine + CO2 in the cytosol. Adenosylmethionine decarboxylase (EC 4.1.1.50), no gene assigned.
- S-Adenosylmethioninamine + Putrescine → 5-Methylthioadenosine + H+ + Spermidine in the cytosol. Spermidine synthase (EC 2.5.1.16), no gene assigned.
- 5-Methylthioadenosine + H2O → 5-Methylthio-D-ribose + Adenine in the cytosol. Methylthioadenosine nucleosidase (EC 3.2.2.16, 3.2.2.9), encoded by k141_114_154.
- 5-Methylthio-D-ribose + ATP → 5-Methylthio-5-deoxy-D-ribose 1-phosphate + ADP + H+ in the cytosol. 5-methylthioribose kinase (EC 2.7.1.100), no gene assigned.
- 5-Methylthio-5-deoxy-D-ribose 1-phosphate ⇌ 5-Methylthio-5-deoxy-D-ribulose 1-phosphate in the cytosol. 5-methylthioribose-1-phosphate isomerase (EC 5.3.1.23), no gene assigned.
- 2 ATP + L-Glutamine + H2O + Bicarbonate → 2 ADP + Carbamoyl phosphate + L-Glutamate + 2 H+ + Phosphate in the cytosol. Carbamoyl-phosphate synthase (glutamine-hydrolysing) (EC 6.3.5.5), encoded by k141_143_111 or k141_250_89 or k141_250_90 or (k141_211_44 and k141_250_89) or (k141_250_89 and k141_250_90).
- 2-Oxoglutarate + L erythro 4 Hydroxyglutamate → 4 Hydroxy 2 oxoglutarate + L-Glutamate in the cytosol. L erythro 4 Hydroxyglutamate2 oxoglutarate aminotransferase (EC 2.6.1.23), encoded by k141_211_12.
- L 1 Pyrroline 3 hydroxy 5 carboxylate + 2 H+ + NADPH ⇌ Trans 4 Hydroxy L proline + NADP+ in the cytosol. L hydroxyproline reductase  NADP (EC 1.5.1.12, 1.5.1.2), encoded by k141_250_17.
- Trans 4 Hydroxy L proline + NAD+ ⇌ L 1 Pyrroline 3 hydroxy 5 carboxylate + 2 H+ + NADH in the cytosol. Trans-4-Hydroxy-L-proline:NAD+ 5-oxidoreductase Arginine and proline metabolism EC:1.5.1.2 (EC 1.5.1.12), encoded by k141_250_17.
- L 1 Pyrroline 3 hydroxy 5 carboxylate + 2 H2O + NAD+ → L erythro 4 Hydroxyglutamate + H+ + NADH in the cytosol. L-1-pyrroline-3-hydroxy-5-carboxylate dehydrogenase (EC 1.2.1.88, 1.5.1.12), no gene assigned.